One subsystem of L_lactis_3A (DriesClose/Validation-PaRMMoSaHN), a genome-scale metabolic model of an organism or community that the file does not name: 33 reactions and 1 gene.

1. CDPdiacylglycerol:sn-glycerol-3-phosphate 3-phosphatidyltransferase, EC 2.7.8.5
   Glycerol-3-phosphate + CDP-diacylglycerol <=> CMP + Phosphatidylglycerophosphate  (cytosol)
   Genes: EABAIN_10965

2. Phosphatidylglycerophosphate phosphohydrolase, EC 3.1.3.27
   H2O + Phosphatidylglycerophosphate => Phosphate + H+ + Phosphatidylglycerol  (cytosol)

3. Phosphatidylglycerol phosphate phosphatase (Ecoli), EC 3.1.3.27
   H2O + Phosphatidylglycerophosphate => Phosphate + H+ + Phospatidylglycerol (Ecoli)  (cytosol)

4. Phosphatidylglycerol synthase (n-C12:0), EC 2.7.8.5
   Glycerol-3-phosphate + CDP-1,2-didodecanoylglycerol => CMP + Phosphatidylglycerophosphate didodecanoyl  (cytosol)
   Genes: EABAIN_10965

5. phosphatidylglycerol phosphate phosphatase (n-C14:0), EC 3.1.3.27
   H2O + Phosphatidylglycerophosphate didodecanoyl => Phosphate + H+ + Phosphatidylglycerol didodecanoyl  (cytosol)

6. Phosphatidylglycerol synthase (n-C14:0), EC 2.7.8.5
   Glycerol-3-phosphate + CDP-1,2-ditetradecanoylglycerol => CMP + Phosphatidylglycerophosphate ditetradecanoyl  (cytosol)
   Genes: EABAIN_10965

7. phosphatidylglycerol phosphate phosphatase (n-C14:0), EC 3.1.3.27
   H2O + Phosphatidylglycerophosphate ditetradecanoyl => Phosphate + H+ + Phosphatidylglycerol ditetradecanoyl  (cytosol)

8. Phosphatidylglycerol synthase (n-C14:1), EC 2.7.8.5
   Glycerol-3-phosphate + CDP-1,2-ditetradec-7-enoylglycerol => CMP + Phosphatidylglycerophosphate ditetradec-7-enoyl  (cytosol)
   Genes: EABAIN_10965

9. phosphatidylglycerol phosphate phosphatase (n-C14:1), EC 3.1.3.27
   H2O + Phosphatidylglycerophosphate ditetradec-7-enoyl => Phosphate + H+ + Phosphatidylglycerol ditetradec-7-enoyl  (cytosol)

10. Phosphatidylglycerol synthase (n-C16:0), EC 2.7.8.5
   Glycerol-3-phosphate + CDP-1,2-dihexadecanoylglycerol => CMP + Phosphatidylglycerophosphate dihexadecanoyl  (cytosol)
   Genes: EABAIN_10965

11. phosphatidylglycerol phosphate phosphatase (n-C16:0), EC 3.1.3.27
   H2O + Phosphatidylglycerophosphate dihexadecanoyl => Phosphate + H+ + Phosphatidylglycerol dihexadecanoyl  (cytosol)

12. Phosphatidylglycerol synthase (n-C16:1), EC 2.7.8.5
   Glycerol-3-phosphate + CDP-1,2-dihexadec-9-enoylglycerol => CMP + Phosphatidylglycerophosphate dihexadec-9-enoyl  (cytosol)
   Genes: EABAIN_10965

13. phosphatidylglycerol phosphate phosphatase (n-C16:1), EC 3.1.3.27
   H2O + Phosphatidylglycerophosphate dihexadec-9-enoyl => Phosphate + H+ + Phosphatidylglycerol dihexadec-9-enoyl  (cytosol)

14. Phosphatidylglycerol synthase (n-C18:0), EC 2.7.8.5
   Glycerol-3-phosphate + CDP-1,2-dioctadecanoylglycerol => CMP + Phosphatidylglycerophosphate dioctadecanoyl  (cytosol)
   Genes: EABAIN_10965

15. phosphatidylglycerol phosphate phosphatase (n-C18:0), EC 3.1.3.27
   H2O + Phosphatidylglycerophosphate dioctadecanoyl => Phosphate + H+ + Phosphatidylglycerol dioctadecanoyl  (cytosol)

16. Phosphatidylglycerol synthase (n-C18:1), EC 2.7.8.5
   Glycerol-3-phosphate + CDP-1,2-dioctadec-11-enoylglycerol => CMP + Phosphatidylglycerophosphate dioctadec-11-enoyl  (cytosol)
   Genes: EABAIN_10965

17. phosphatidylglycerol phosphate phosphatase (n-C18:1), EC 3.1.3.27
   H2O + Phosphatidylglycerophosphate dioctadec-11-enoyl => Phosphate + H+ + Phosphatidylglycerol dioctadec-11-enoyl  (cytosol)

18. isoheptadecanoyl-CDPdiacylglycerol:sn-glycerol-3-phosphate 3-phosphatidyltransferase, EC 2.7.8.5
   Glycerol-3-phosphate + CDP-1,2-diisoheptadecanoylglycerol <=> CMP + Diisoheptadecanoylphosphatidylglycerophosphate  (cytosol)
   Genes: EABAIN_10965

19. isoheptadecanoyl-Phosphatidylglycerophosphate phosphohydrolase, EC 3.1.3.27
   H2O + Diisoheptadecanoylphosphatidylglycerophosphate => Phosphate + H+ + Diisoheptadecanoylphosphatidylglycerol  (cytosol)

20. anteisoheptadecanoyl-CDPdiacylglycerol:sn-glycerol-3-phosphate 3-phosphatidyltransferase, EC 2.7.8.5
   Glycerol-3-phosphate + CDP-1,2-dianteisoheptadecanoylglycerol <=> CMP + Dianteisoheptadecanoylphosphatidylglycerophosphate  (cytosol)
   Genes: EABAIN_10965

21. anteisoheptadecanoyl-Phosphatidylglycerophosphate phosphohydrolase, EC 3.1.3.27
   H2O + Dianteisoheptadecanoylphosphatidylglycerophosphate => Phosphate + H+ + Dianteisoheptadecanoylphosphatidylglycerol  (cytosol)

22. isotetradecanoyl-CDPdiacylglycerol:sn-glycerol-3-phosphate 3-phosphatidyltransferase, EC 2.7.8.5
   Glycerol-3-phosphate + CDP-1,2-diisotetradecanoylglycerol <=> CMP + Diisotetradecanoylphosphatidylglycerophosphate  (cytosol)
   Genes: EABAIN_10965

23. isotetradecanoyl-Phosphatidylglycerophosphate phosphohydrolase, EC 3.1.3.27
   H2O + Diisotetradecanoylphosphatidylglycerophosphate => Phosphate + H+ + Diisotetradecanoylphosphatidylglycerol  (cytosol)

24. isopentadecanoyl-CDPdiacylglycerol:sn-glycerol-3-phosphate 3-phosphatidyltransferase, EC 2.7.8.5
   Glycerol-3-phosphate + CDP-1,2-diisopentadecanoylglycerol <=> CMP + Diisopentadecanoylphosphatidylglycerophosphate  (cytosol)
   Genes: EABAIN_10965

25. isopentadecanoyl-Phosphatidylglycerophosphate phosphohydrolase, EC 3.1.3.27
   H2O + Diisopentadecanoylphosphatidylglycerophosphate => Phosphate + H+ + Diisopentadecanoylphosphatidylglycerol  (cytosol)

26. anteisopentadecanoyl-CDPdiacylglycerol:sn-glycerol-3-phosphate 3-phosphatidyltransferase, EC 2.7.8.5
   Glycerol-3-phosphate + CDP-1,2-dianteisopentadecanoylglycerol <=> CMP + Dianteisopentadecanoylphosphatidylglycerophosphate  (cytosol)
   Genes: EABAIN_10965

27. anteisopentadecanoyl-Phosphatidylglycerophosphate phosphohydrolase, EC 3.1.3.27
   H2O + Dianteisopentadecanoylphosphatidylglycerophosphate => Phosphate + H+ + Dianteisopentadecanoylphosphatidylglycerol  (cytosol)

28. isohexadecanoyl-CDPdiacylglycerol:sn-glycerol-3-phosphate 3-phosphatidyltransferase, EC 2.7.8.5
   Glycerol-3-phosphate + CDP-1,2-diisohexadecanoylglycerol <=> CMP + Diisohexadecanoylphosphatidylglycerophosphate  (cytosol)
   Genes: EABAIN_10965

29. isohexadecanoyl-Phosphatidylglycerophosphate phosphohydrolase, EC 3.1.3.27
   H2O + Diisohexadecanoylphosphatidylglycerophosphate => Phosphate + H+ + Diisohexadecanoylphosphatidylglycerol  (cytosol)

30. PGP phosphatase, EC 3.1.3.27
   H2O + phosphatidylglycerolphosphate (1-oleoyl, 2-palmitoyl) => Phosphate + (2S)-2,3-dihydroxypropyl (2R)-2-(hexadecanoyloxy)-3-[(9Z)-octadec-9-enoyloxy]propyl phosphate  (cytosol)

31. phosphatidylglycerol phosphatase, EC 3.1.3.27
   H2O + phosphatidylglycerolphosphate (1,2-di-stearoyl) => Phosphate + phosphatidylglycerol (dioctadecanoyl, n-C18:0)  (cytosol)

32. phosphatidylglycerol phosphatase, EC 3.1.3.27
   H2O + 1,2-dipalmitoyl-phosphatidylglycerol-phosphate => Phosphate + (2R)-2,3-bis(hexadecanoyloxy)propyl (2S)-2,3-dihydroxypropyl phosphate  (cytosol)

33. phosphatidylglycerol phosphatase, EC 3.1.3.27
   H2O + Phosphatidylglycerophosphate (dihexadec-9-enoyl, n-C16:1) => Phosphate + phosphatidylglycerol (dihexadec-9-enoyl, n-C16:1)  (cytosol)

Subsystem: cardiolipin biosynthesis I